Pathway: Biosynthesis of secondary metabolites - Entomomonas asaccharolytica (part 2 of 2)
KEGG pathway eaz01110
Organism: Entomomonas asaccharolytica (Prokaryotes > Bacteria > other Gammaproteobacteria > Entomomonas)
Derived from the reference map by orthology, which does not show that the pathway is active here.

Further reactions
Demethylmenaquinol <=> Menaquinol. Demethylmenaquinol + S-Adenosyl-L-methionine <=> Menaquinol + S-Adenosyl-L-homocysteine (R09736, EC 2.1.1.163). Catalysed by demethylmenaquinone methyltransferase / 2-methoxy-6-polyprenyl-1,4-benzoquinol methylase: ubiE.
D-Fructose 6-phosphate <=> D-Mannose 6-phosphate. D-Mannose 6-phosphate <=> D-Fructose 6-phosphate (R00772, EC 5.3.1.8). Catalysed by mannose-1-phosphate guanylyltransferase / mannose-6-phosphate isomerase: JHT90_07870.
D-Mannose 6-phosphate <=> D-Mannose 1-phosphate (R01818, EC 5.4.2.8). Catalysed by phosphomannomutase: JHT90_12050.
D-Mannose 1-phosphate <=> GDP-mannose. GTP + D-Mannose 1-phosphate <=> Diphosphate + GDP-mannose (R00885, EC 2.7.7.13). Catalysed by mannose-1-phosphate guanylyltransferase: JHT90_08170; mannose-1-phosphate guanylyltransferase / mannose-6-phosphate isomerase: JHT90_07870.
Glycine <=> 5-Aminolevulinate. Succinyl-CoA + Glycine <=> 5-Aminolevulinate + CoA + CO2 (R00830, EC 2.3.1.37). Catalysed by 5-aminolevulinate synthase: hemA (JHT90_04760).
Anthraniloyl-CoA <=> 2-Methylquinolin-4-ol. Anthraniloyl-CoA + 2 Malonyl-CoA <=> 2-Methylquinolin-4-ol + 3 CO2 + 3 CoA (R12049, EC 2.3.1.-). Catalysed by acyl carrier protein: acpP (JHT90_08765).
Indoleglycerol phosphate <=> Indole. Indoleglycerol phosphate <=> Indole + D-Glyceraldehyde 3-phosphate (R02340, EC 4.2.1.20). Catalysed by tryptophan synthase alpha chain: JHT90_00960; tryptophan synthase beta chain: trpB.
L-Methionine <=> S-Adenosyl-L-methionine. Orthophosphate + Diphosphate + S-Adenosyl-L-methionine <=> ATP + L-Methionine + H2O (R00177, EC 2.5.1.6). Catalysed by S-adenosylmethionine synthetase: JHT90_02970.
L-Arogenate <=> L-Phenylalanine. L-Arogenate <=> L-Phenylalanine + H2O + CO2 (R00691, EC 4.2.1.51, 4.2.1.91). Catalysed by cyclohexadienyl dehydratase: JHT90_14755; chorismate mutase / prephenate dehydratase: pheA.
L-Glutamate + L-Cysteine => gamma-L-Glutamyl-L-cysteine. ATP + L-Glutamate + L-Cysteine <=> ADP + Orthophosphate + gamma-L-Glutamyl-L-cysteine (R00894, EC 6.3.2.2). Catalysed by glutamate---cysteine ligase: JHT90_10045.
trans,trans-Farnesyl diphosphate <=> di-trans,poly-cis-Undecaprenyl diphosphate. trans,trans-Farnesyl diphosphate + 8 Isopentenyl diphosphate <=> di-trans,poly-cis-Undecaprenyl diphosphate + 8 Diphosphate (R06447, EC 2.5.1.31). Catalysed by undecaprenyl diphosphate synthase: JHT90_14730.
trans,trans-Farnesyl diphosphate <=> all-trans-Octaprenyl diphosphate. trans,trans-Farnesyl diphosphate + 5 Isopentenyl diphosphate <=> all-trans-Octaprenyl diphosphate + 5 Diphosphate (R09248, EC 2.5.1.90). Catalysed by octaprenyl-diphosphate synthase: JHT90_14260.
Acyl-carrier protein + Malonyl-CoA <=> Malonyl-[acyl-carrier protein]. Malonyl-CoA + Acyl-carrier protein <=> CoA + Malonyl-[acyl-carrier protein] (R01626, EC 2.3.1.39). Catalysed by [acyl-carrier-protein] S-malonyltransferase: fabD (JHT90_08775).
Acetyl-CoA <=> Malonyl-CoA. ATP + Acetyl-CoA + HCO3- <=> ADP + Orthophosphate + Malonyl-CoA (R00742, EC 6.4.1.2). Catalysed by acetyl-CoA carboxylase, biotin carboxylase subunit: accC (JHT90_10785); acetyl-CoA carboxylase carboxyl transferase subunit alpha: JHT90_13410; acetyl-CoA carboxylase carboxyl transferase subunit beta: JHT90_08605; acetyl-CoA carboxylase biotin carboxyl carrier protein: JHT90_10790.
Acetaldehyde <=> Acetate. Acetaldehyde + NAD+ + H2O <=> Acetate + NADH + H+ (R00710, EC 1.2.1.3). Catalysed by aldehyde dehydrogenase (NAD+): JHT90_00970; alcohol / (R,R)-butanediol / aldehyde dehydrogenase: JHT90_10655.
Acetate <=> Acetyl-CoA. ATP + Acetate + CoA <=> AMP + Diphosphate + Acetyl-CoA (R00235, EC 6.2.1.1). Catalysed by acetyl-CoA synthetase: acs (JHT90_12915).
Malonyl-CoA <=> Dodecanoyl-[acyl-carrier protein]. Malonyl-CoA + Acetyl-CoA <=> Dodecanoyl-[acyl-carrier protein] (R11671). Catalysed by 3-oxoacyl-[acyl-carrier protein] reductase: fabG (JHT90_08770); enoyl-[acyl-carrier protein] reductase I: fabI (JHT90_00090), JHT90_14660; [acyl-carrier-protein] S-malonyltransferase: fabD.
4-Hydroxybenzoyl-CoA <=> 4-Hydroxybenzoate. 4-Hydroxybenzoyl-CoA + H2O <=> 4-Hydroxybenzoate + CoA (R01301, EC 3.1.2.23). Catalysed by 4-hydroxybenzoyl-CoA thioesterase: JHT90_02435.
Oxaloacetate <=> Phosphoenolpyruvate. ATP + Oxaloacetate <=> ADP + Phosphoenolpyruvate + CO2 (R00341, EC 4.1.1.49). Catalysed by phosphoenolpyruvate carboxykinase (ATP): JHT90_09250.
Pyruvate <=> Phosphoenolpyruvate. ATP + Pyruvate + H2O <=> AMP + Phosphoenolpyruvate + Orthophosphate (R00199, EC 2.7.9.2). Catalysed by pyruvate, water dikinase: ppsA (JHT90_08200).
Pyruvate <=> Phosphoenolpyruvate. ATP + Pyruvate <=> ADP + Phosphoenolpyruvate (R00200, EC 2.7.1.40). Catalysed by pyruvate kinase: pyk (JHT90_14400).
Pyruvate <=> Acetyl-CoA. Pyruvate + CoA + NAD+ <=> Acetyl-CoA + CO2 + NADH + H+ (R00209, EC 1.2.1.104). Catalysed by pyruvate dehydrogenase E1 component: aceE (JHT90_10990); dihydrolipoyl dehydrogenase: lpdA; pyruvate dehydrogenase E2 component (dihydrolipoyllysine-residue acetyltransferase): aceF (JHT90_10985).
4-Coumarate <=> 4-Hydroxystyrene. 4-Coumarate <=> 4-Hydroxystyrene + CO2 (R02952, EC 4.1.1.102). Catalysed by flavin prenyltransferase: JHT90_14590.
(S)-4-Hydroxymandelate <=> 4-Hydroxyphenylglyoxylate. (S)-4-Hydroxymandelate + Oxygen <=> 4-Hydroxyphenylglyoxylate + Hydrogen peroxide (R06633, EC 1.1.3.46). Catalysed by 4-hydroxymandelate oxidase: JHT90_12855.
L-Tyrosine <=> 3-(4-Hydroxyphenyl)pyruvate. L-Tyrosine + 2-Oxoglutarate <=> 3-(4-Hydroxyphenyl)pyruvate + L-Glutamate (R00734, EC 2.6.1.57, 2.6.1.9). Catalysed by histidinol-phosphate aminotransferase: JHT90_04710; aromatic-amino-acid transaminase: JHT90_09005, JHT90_14850.
Dimethylallyl diphosphate <=> tRNA containing 6-isopentenyladenosine. Dimethylallyl diphosphate + tRNA adenine <=> Diphosphate + tRNA containing 6-isopentenyladenosine (R01122, EC 2.5.1.75). Catalysed by tRNA dimethylallyltransferase: miaA (JHT90_13750).
Dimethylallyl diphosphate <=> 1-Hydroxy-2-methyl-2-butenyl 4-diphosphate. Dimethylallyl diphosphate + 2 Oxidized ferredoxin + H2O <=> 1-Hydroxy-2-methyl-2-butenyl 4-diphosphate + 2 Reduced ferredoxin + 2 H+ (R08210, EC 1.17.7.4). Catalysed by 4-hydroxy-3-methylbut-2-en-1-yl diphosphate reductase: ispH.
Menaquinone <=> Menaquinol. Menaquinone + H+ + NADH <=> Menaquinol + NAD+ (R02964, EC 1.6.5.2). Catalysed by NAD(P)H dehydrogenase (quinone): JHT90_07370.
2,3-Dihydroxybenzoate <=> Enterochelin. 6 ATP + 3 2,3-Dihydroxybenzoate + 3 L-Serine <=> Enterochelin + 6 AMP + 6 Diphosphate (R07644, EC 6.3.2.14). Catalysed by enterobactin synthetase component D / holo-[acyl-carrier protein] synthase: JHT90_05405.
Phylloquinol <=> Phylloquinone. Phylloquinone + NADH + H+ <=> Phylloquinol + NAD+ (R03816, EC 1.6.5.2). Catalysed by NAD(P)H dehydrogenase (quinone): JHT90_07370.
L-Valine <=> 3-Methyl-2-oxobutanoic acid. L-Valine + Pyruvate <=> 3-Methyl-2-oxobutanoic acid + L-Alanine (R01215, EC 2.6.1.66). Catalysed by alanine-synthesizing transaminase: JHT90_01570.
2-Oxoglutarate <=> Succinyl-CoA. 2-Oxoglutarate + CoA + NAD+ <=> Succinyl-CoA + CO2 + NADH + H+ (R08549, EC 1.2.1.105). Catalysed by 2-oxoglutarate dehydrogenase E1 component: JHT90_07210; dihydrolipoyl dehydrogenase: lpdA; 2-oxoglutarate dehydrogenase E2 component (dihydrolipoamide succinyltransferase): odhB (JHT90_07215).
L-Glutamate <=> 2-Oxoglutarate. 2 L-Glutamate + NADP+ <=> L-Glutamine + 2-Oxoglutarate + NADPH + H+ (R00114, EC 1.4.1.13). Catalysed by glutamate synthase (NADPH) large chain: gltB (JHT90_01300); glutamate synthase (NADPH) small chain: JHT90_01295.
L-Glutamate <=> L-Glutamyl 5-phosphate. ATP + L-Glutamate <=> ADP + L-Glutamyl 5-phosphate (R00239, EC 2.7.2.11). Catalysed by glutamate 5-kinase: JHT90_01280.
L-Glutamate <=> N-Acetyl-L-glutamate. Acetyl-CoA + L-Glutamate <=> CoA + N-Acetyl-L-glutamate (R00259, EC 2.3.1.1). Catalysed by glutamate N-acetyltransferase / amino-acid N-acetyltransferase: argJ (JHT90_10150); amino-acid N-acetyltransferase: argA (JHT90_15055).
N-Acetyl-L-glutamate <=> N-Acetyl-L-glutamate 5-phosphate. ATP + N-Acetyl-L-glutamate <=> ADP + N-Acetyl-L-glutamate 5-phosphate (R02649, EC 2.7.2.8). Catalysed by acetylglutamate kinase: argB (JHT90_13615).
Uroporphyrinogen I <=> Coproporphyrinogen I. Uroporphyrinogen I <=> Coproporphyrinogen I + 4 CO2 (R04972, EC 4.1.1.37). Catalysed by uroporphyrinogen decarboxylase: hemE.
Heme <=> Heme O. Heme + H2O + trans,trans-Farnesyl diphosphate <=> Heme O + Diphosphate (R07411, EC 2.5.1.141). Catalysed by heme o synthase: cyoE (JHT90_00875).
3-Phospho-D-glycerate <=> 3-Phospho-D-glyceroyl phosphate. ATP + 3-Phospho-D-glycerate <=> ADP + 3-Phospho-D-glyceroyl phosphate (R01512, EC 2.7.2.3). Catalysed by phosphoglycerate kinase: JHT90_01505.
3-Phospho-D-glycerate <=> 3-Phosphonooxypyruvate. 3-Phospho-D-glycerate + NAD+ <=> 3-Phosphonooxypyruvate + NADH + H+ (R01513, EC 1.1.1.95). Catalysed by D-3-phosphoglycerate dehydrogenase / 2-oxoglutarate reductase: serA (JHT90_14295).
L-Serine <=> Pyruvate. L-Serine <=> Pyruvate + Ammonia (R00220, EC 4.3.1.19). Catalysed by threonine dehydratase: ilvA (JHT90_02360).
L-Serine <=> O-Phospho-L-serine. O-Phospho-L-serine + H2O <=> L-Serine + Orthophosphate (R00582, EC 3.1.3.3). Catalysed by phosphoserine phosphatase: serB (JHT90_01255); phosphoserine / homoserine phosphotransferase: thrH.
O-Phospho-L-serine <=> 3-Phosphonooxypyruvate. O-Phospho-L-serine + 2-Oxoglutarate <=> 3-Phosphonooxypyruvate + L-Glutamate (R04173, EC 2.6.1.52). Catalysed by phosphoserine aminotransferase: serC (JHT90_01435).
L-Cystathionine <=> L-Homocysteine. L-Cystathionine + H2O <=> L-Homocysteine + Ammonia + Pyruvate (R01286, EC 4.4.1.13). Catalysed by cysteine-S-conjugate beta-lyase: JHT90_02790.
L-Homocysteine <=> L-Methionine. 5-Methyltetrahydrofolate + L-Homocysteine <=> Tetrahydrofolate + L-Methionine (R00946, EC 2.1.1.13). Catalysed by 5-methyltetrahydrofolate--homocysteine methyltransferase: metH (JHT90_08460).
2-(2'-Methylthio)ethylmalic acid <=> 3-(2'-Methylthio)ethylmalic acid (R08620, EC 4.2.1.170). Catalysed by 3-isopropylmalate/(R)-2-methylmalate dehydratase large subunit: leuC.
2-Oxo-5-methylthiopentanoic acid <=> Homomethionine. 2-Oxo-5-methylthiopentanoic acid + L-Amino acid <=> Homomethionine + 2-Oxo acid (R08622, EC 2.6.1.-). Catalysed by branched-chain amino acid aminotransferase: JHT90_02400.
L-Homocysteine <=> L-Methionine. 5-Methyltetrahydropteroyltri-L-glutamate + L-Homocysteine <=> Tetrahydropteroyltri-L-glutamate + L-Methionine (R04405, EC 2.1.1.14). Catalysed by 5-methyltetrahydropteroyltriglutamate--homocysteine methyltransferase: metE (JHT90_06915).
D-Glycerate <=> 2-Phospho-D-glycerate. D-Glycerate + ATP <=> 2-Phospho-D-glycerate + ADP (R08572, EC 2.7.1.165). Catalysed by glycerate 2-kinase: JHT90_13510.
2-Phospho-D-glycerate <=> Phosphoenolpyruvate. 2-Phospho-D-glycerate <=> Phosphoenolpyruvate + H2O (R00658, EC 4.2.1.11). Catalysed by enolase 1/2/3: eno (JHT90_14535).
2-Phospho-D-glycerate <=> 3-Phospho-D-glycerate (R01518, EC 5.4.2.12). Catalysed by 2,3-bisphosphoglycerate-independent phosphoglycerate mutase: JHT90_14835.
Ammonia <=> L-Glutamine. L-Glutamine + H2O <=> L-Glutamate + Ammonia (R00256, EC 3.5.1.2, 6.3.5.5). Catalysed by glutaminase: glsA (JHT90_02245); carbamoyl-phosphate synthase large subunit: carB; carbamoyl-phosphate synthase small subunit: carA.
L-Proline <=> (S)-1-Pyrroline-5-carboxylate. L-Proline + NAD+ <=> (S)-1-Pyrroline-5-carboxylate + NADH + H+ (R01248, EC 1.5.1.2). Catalysed by pyrroline-5-carboxylate reductase: proC (JHT90_04805).
L-Proline <=> (S)-1-Pyrroline-5-carboxylate. L-Proline + NADP+ <=> (S)-1-Pyrroline-5-carboxylate + NADPH + H+ (R01251, EC 1.5.1.2). Catalysed by pyrroline-5-carboxylate reductase: proC.
L-Proline <=> (S)-1-Pyrroline-5-carboxylate. L-Proline + Quinone <=> (S)-1-Pyrroline-5-carboxylate + Hydroquinone (R01253, EC 1.5.5.2). Catalysed by RHH-type transcriptional regulator, proline utilization regulon repressor / proline dehydrogenase / delta 1-pyrroline-5-carboxylate dehydrogenase: putA (JHT90_07430).
ATP + Glycerol <=> ADP + sn-Glycerol 3-phosphate (R00847, EC 2.7.1.30). Catalysed by glycerol kinase: glpK (JHT90_05460).
Links Glycerol and Glycerone. Glycerol + NAD+ <=> Glycerone + NADH + H+ (R01034, EC 1.1.1.6). Catalysed by glycerol dehydrogenase: JHT90_05320.
Links D-Glyceraldehyde and D-Glycerate. D-Glyceraldehyde + NAD+ + H2O <=> D-Glycerate + NADH + H+ (R01752, EC 1.2.1.3). Catalysed by aldehyde dehydrogenase (NAD+): JHT90_00970.
Links Triacylglycerol and 1,2-Diacyl-sn-glycerol. Triacylglycerol + H2O <=> 1,2-Diacyl-sn-glycerol + Fatty acid (R02250, EC 3.1.1.3). Catalysed by triacylglycerol lipase: JHT90_10770.
CDP-diacylglycerol <=> Phosphatidylserine. CDP-diacylglycerol + L-Serine <=> CMP + Phosphatidylserine (R01800, EC 2.7.8.8). Catalysed by CDP-diacylglycerol---serine O-phosphatidyltransferase: pssA (JHT90_01185).
Phosphatidylserine <=> Phosphatidylethanolamine. Phosphatidylserine <=> Phosphatidylethanolamine + CO2 (R02055, EC 4.1.1.65). Catalysed by phosphatidylserine decarboxylase: psd (JHT90_09185).
Phosphatidate <=> CDP-diacylglycerol. CTP + Phosphatidate <=> Diphosphate + CDP-diacylglycerol (R01799, EC 2.7.7.41). Catalysed by phosphatidate cytidylyltransferase: JHT90_02240, JHT90_14725.
CDP-diacylglycerol <=> Phosphatidylcholine. CDP-diacylglycerol + Choline <=> CMP + Phosphatidylcholine (R05794, EC 2.7.8.24). Catalysed by phosphatidylcholine synthase: JHT90_02950.
Phosphatidate <=> 1-Acyl-sn-glycerol 3-phosphate. Phosphatidate + CoA <=> 1-Acyl-sn-glycerol 3-phosphate + Acyl-CoA (R02241, EC 2.3.1.51). Catalysed by 1-acyl-sn-glycerol-3-phosphate acyltransferase: JHT90_05500, JHT90_13145.
1,2-Diacyl-sn-glycerol <=> Phosphatidate. ATP + 1,2-Diacyl-sn-glycerol <=> ADP + Phosphatidate (R02240, EC 2.7.1.107). Catalysed by diacylglycerol kinase (ATP): JHT90_09110.
ADP <=> ATP. ATP + NDP <=> ADP + Nucleoside triphosphate (R00331, EC 2.7.4.6). Catalysed by nucleoside-diphosphate kinase: ndk (JHT90_09405).
L-Glutamate 5-semialdehyde <=> L-Glutamyl 5-phosphate. L-Glutamate 5-semialdehyde + Orthophosphate + NADP+ <=> L-Glutamyl 5-phosphate + NADPH + H+ (R03313, EC 1.2.1.41). Catalysed by glutamate-5-semialdehyde dehydrogenase: JHT90_00485.
N-Acetyl-L-glutamate 5-semialdehyde <=> N-Acetyl-L-glutamate 5-phosphate. N-Acetyl-L-glutamate 5-semialdehyde + Orthophosphate + NADP+ <=> N-Acetyl-L-glutamate 5-phosphate + NADPH + H+ (R03443, EC 1.2.1.38). Catalysed by N-acetyl-gamma-glutamyl-phosphate reductase: JHT90_02935.
L-Ornithine <=> Putrescine. L-Ornithine <=> Putrescine + CO2 (R00670, EC 4.1.1.17). Catalysed by ornithine decarboxylase: JHT90_04120.
S-Adenosylmethioninamine + Putrescine <=> Spermidine. S-Adenosylmethioninamine + Putrescine <=> 5'-Methylthioadenosine + Spermidine (R01920, EC 2.5.1.16). Catalysed by spermidine synthase: speE (JHT90_07025).
sn-Glycerol 3-phosphate <=> Glycerone phosphate. sn-Glycerol 3-phosphate + NAD+ <=> Glycerone phosphate + NADH + H+ (R00842, EC 1.1.1.94). Catalysed by glycerol-3-phosphate dehydrogenase (NAD(P)+): JHT90_05055.
sn-Glycerol 3-phosphate <=> Glycerone phosphate. sn-Glycerol 3-phosphate + NADP+ <=> Glycerone phosphate + NADPH + H+ (R00844, EC 1.1.1.94). Catalysed by glycerol-3-phosphate dehydrogenase (NAD(P)+): JHT90_05055.
sn-Glycerol 3-phosphate <=> 1-Acyl-sn-glycerol 3-phosphate. Acyl phosphate + sn-Glycerol 3-phosphate <=> 1-Acyl-sn-glycerol 3-phosphate + Orthophosphate (R12241, EC 2.3.1.275). Catalysed by acyl phosphate:glycerol-3-phosphate acyltransferase: plsY (JHT90_04520).
D-Ribulose 5-phosphate <=> D-Xylulose 5-phosphate (R01529, EC 5.1.3.1). Catalysed by ribulose-phosphate 3-epimerase: rpe (JHT90_00900).
2-Polyprenyl-6-methoxyphenol <=> 2-Polyprenyl-6-methoxy-1,4-benzoquinone. 2-Polyprenyl-6-methoxyphenol + Oxygen <=> 2-Polyprenyl-6-methoxy-1,4-benzoquinone + H2O (R08773, EC 1.14.13.-). Catalysed by 2-octaprenyl-6-methoxyphenol hydroxylase: ubiH.
2-Polyprenyl-6-methoxy-1,4-benzoquinone <=> 2-Polyprenyl-3-methyl-6-methoxy-1,4-benzoquinone. 2-Polyprenyl-6-methoxy-1,4-benzoquinone + S-Adenosyl-L-methionine <=> 2-Polyprenyl-3-methyl-6-methoxy-1,4-benzoquinone + S-Adenosyl-L-homocysteine (R08774). Catalysed by demethylmenaquinone methyltransferase / 2-methoxy-6-polyprenyl-1,4-benzoquinol methylase: ubiE.
2-Polyprenyl-3-methyl-6-methoxy-1,4-benzoquinone <=> 2-Polyprenyl-3-methyl-5-hydroxy-6-methoxy-1,4-benzoquinone. 2-Polyprenyl-3-methyl-6-methoxy-1,4-benzoquinone + Reduced acceptor + Oxygen <=> 2-Polyprenyl-3-methyl-5-hydroxy-6-methoxy-1,4-benzoquinone + Acceptor + H2O (R08775, EC 1.14.13.-). Catalysed by 3-demethoxyubiquinol 3-hydroxylase: coq7.
D-Fructose 1,6-bisphosphate <=> Glycerone phosphate + D-Glyceraldehyde 3-phosphate (R01068, EC 4.1.2.13). Catalysed by fructose-bisphosphate aldolase, class II: fba (JHT90_01495).
D-Glyceraldehyde 3-phosphate <=> Glycerone phosphate (R01015, EC 5.3.1.1). Catalysed by triosephosphate isomerase (TIM): JHT90_05330.
D-Glyceraldehyde 3-phosphate <=> 3-Phospho-D-glyceroyl phosphate. D-Glyceraldehyde 3-phosphate + Orthophosphate + NAD+ <=> 3-Phospho-D-glyceroyl phosphate + NADH + H+ (R01061, EC 1.2.1.12). Catalysed by glyceraldehyde 3-phosphate dehydrogenase (phosphorylating): JHT90_14905.
D-Glyceraldehyde 3-phosphate + D-Fructose 6-phosphate <=> D-Erythrose 4-phosphate + D-Xylulose 5-phosphate. D-Fructose 6-phosphate + D-Glyceraldehyde 3-phosphate <=> D-Erythrose 4-phosphate + D-Xylulose 5-phosphate (R01067, EC 2.2.1.1). Catalysed by transketolase: tkt (JHT90_01510).
D-Glyceraldehyde 3-phosphate + Sedoheptulose 7-phosphate <=> D-Xylulose 5-phosphate + D-Ribose 5-phosphate. Sedoheptulose 7-phosphate + D-Glyceraldehyde 3-phosphate <=> D-Ribose 5-phosphate + D-Xylulose 5-phosphate (R01641, EC 2.2.1.1). Catalysed by transketolase: tkt.
D-Ribose 5-phosphate <=> 5-Phospho-alpha-D-ribose 1-diphosphate. ATP + D-Ribose 5-phosphate <=> AMP + 5-Phospho-alpha-D-ribose 1-diphosphate (R01049, EC 2.7.6.1). Catalysed by ribose-phosphate pyrophosphokinase: JHT90_01015.
D-Ribose 5-phosphate <=> D-Ribulose 5-phosphate (R01056, EC 5.3.1.6). Catalysed by ribose 5-phosphate isomerase A: rpiA (JHT90_03535).
D-Glyceraldehyde 3-phosphate + Sedoheptulose 7-phosphate <=> D-Erythrose 4-phosphate + D-Fructose 6-phosphate. Sedoheptulose 7-phosphate + D-Glyceraldehyde 3-phosphate <=> D-Erythrose 4-phosphate + D-Fructose 6-phosphate (R08575, EC 2.2.1.2). Catalysed by transaldolase: tal (JHT90_03400).
D-Fructose 6-phosphate <=> D-Fructose 1,6-bisphosphate. D-Fructose 1,6-bisphosphate + H2O <=> D-Fructose 6-phosphate + Orthophosphate (R00762, EC 3.1.3.11). Catalysed by fructose-1,6-bisphosphatase I: JHT90_09075.
L-2-Aminoadipate <=> 2-Oxoadipate. L-2-Aminoadipate + 2-Oxoglutarate <=> 2-Oxoadipate + L-Glutamate (R01939, EC 2.6.1.39). Catalysed by 2-aminoadipate transaminase: JHT90_05270.
2-Oxoadipate <=> Glutaryl-CoA. 2-Oxoadipate + CoA + NAD+ <=> Glutaryl-CoA + CO2 + NADH + H+ (R01933, EC 1.2.1.-). Catalysed by dihydrolipoyl dehydrogenase: lpdA; 2-oxoglutarate dehydrogenase E2 component (dihydrolipoamide succinyltransferase): odhB.
Glutaryl-CoA <=> Crotonoyl-CoA. Glutaryl-CoA + Electron-transferring flavoprotein <=> Crotonoyl-CoA + Reduced electron-transferring flavoprotein + CO2 (R02488, EC 1.3.8.6). Catalysed by glutaryl-CoA dehydrogenase: JHT90_13305.
Indole <=> L-Tryptophan. L-Serine + Indole <=> L-Tryptophan + H2O (R00674, EC 4.2.1.20). Catalysed by tryptophan synthase alpha chain: JHT90_00960; tryptophan synthase beta chain: trpB.
S-Adenosyl-L-methionine <=> S-Adenosylmethioninamine. S-Adenosyl-L-methionine + H+ <=> S-Adenosylmethioninamine + CO2 (R00178, EC 4.1.1.50). Catalysed by S-adenosylmethionine decarboxylase: speD (JHT90_13270).
L-Arginine <=> Agmatine. L-Arginine <=> Agmatine + CO2 (R00566, EC 4.1.1.19). Catalysed by arginine decarboxylase: speA (JHT90_07580).
Agmatine <=> N-Carbamoylputrescine. Agmatine + H2O <=> N-Carbamoylputrescine + Ammonia (R01416, EC 3.5.3.12). Catalysed by agmatine deiminase: aguA (JHT90_01045).
Prephenate <=> 3-(4-Hydroxyphenyl)pyruvate. Prephenate + NAD+ <=> 3-(4-Hydroxyphenyl)pyruvate + CO2 + NADH + H+ (R01728, EC 1.3.1.12). Catalysed by cyclohexadieny/prephenate dehydrogenase / 3-phosphoshikimate 1-carboxyvinyltransferase: JHT90_05640.
Isocitrate <=> Oxalosuccinate. Isocitrate + NADP+ <=> Oxalosuccinate + NADPH + H+ (R01899, EC 1.1.1.42). Catalysed by isocitrate dehydrogenase: icd (JHT90_11170).
Oxalosuccinate <=> 2-Oxoglutarate. Oxalosuccinate <=> 2-Oxoglutarate + CO2 (R00268, EC 1.1.1.42). Catalysed by isocitrate dehydrogenase: icd.
(S)-Malate <=> Oxaloacetate. (S)-Malate + Quinone <=> Oxaloacetate + Hydroquinone (R00361, EC 1.1.5.4). Catalysed by malate dehydrogenase (quinone): JHT90_12455.
(S)-Malate <=> Fumarate. (S)-Malate <=> Fumarate + H2O (R01082, EC 4.2.1.2). Catalysed by fumarate hydratase, class I: JHT90_04095; fumarate hydratase, class II: fumC (JHT90_00750).
alpha-D-Glucose 6-phosphate <=> beta-D-Glucose 6-phosphate (R02739, EC 5.3.1.9). Catalysed by glucose-6-phosphate isomerase: pgi (JHT90_11360).
alpha-D-Glucose 6-phosphate <=> beta-D-Fructose 6-phosphate (R02740, EC 5.3.1.9). Catalysed by glucose-6-phosphate isomerase: pgi.
alpha-D-Glucose 6-phosphate <=> D-Fructose 6-phosphate (R13199, EC 5.3.1.9). Catalysed by glucose-6-phosphate isomerase: pgi.
D-Glucose <=> D-Glucono-1,5-lactone. D-Glucose + Ubiquinone <=> D-Glucono-1,5-lactone + Ubiquinol (R06620, EC 1.1.5.2). Catalysed by quinoprotein glucose dehydrogenase: JHT90_05825, JHT90_05830.
D-Glucose 6-phosphate <=> D-Fructose 6-phosphate (R00771, EC 5.3.1.9). Catalysed by glucose-6-phosphate isomerase: pgi.
1D-myo-Inositol 3-phosphate <=> myo-Inositol. 1D-myo-Inositol 3-phosphate + H2O <=> myo-Inositol + Orthophosphate (R01187, EC 3.1.3.25). Catalysed by myo-inositol-1(or 4)-monophosphatase: JHT90_05515.
L-Homoserine <=> O-Succinyl-L-homoserine. Succinyl-CoA + L-Homoserine <=> CoA + O-Succinyl-L-homoserine (R01777, EC 2.3.1.46). Catalysed by homoserine O-acetyltransferase/O-succinyltransferase: JHT90_04920.
Succinate <=> Succinyl-CoA. ATP + Succinate + CoA <=> ADP + Orthophosphate + Succinyl-CoA (R00405, EC 6.2.1.5). Catalysed by succinyl-CoA synthetase alpha subunit: sucD (JHT90_07230); succinyl-CoA synthetase beta subunit: sucC (JHT90_07225).
Succinate <=> Fumarate. Quinone + Succinate <=> Hydroquinone + Fumarate (R02164, EC 1.3.5.1). Catalysed by succinate dehydrogenase flavoprotein subunit: JHT90_07200; succinate dehydrogenase iron-sulfur subunit: JHT90_07205; succinate dehydrogenase cytochrome b subunit: sdhC (JHT90_07190); succinate dehydrogenase membrane anchor subunit: sdhD (JHT90_07195).
L-Threonine <=> 2-Oxobutanoate. L-Threonine <=> 2-Oxobutanoate + Ammonia (R00996, EC 4.3.1.19). Catalysed by threonine dehydratase: ilvA.
Fe-coproporphyrin III <=> Coproporphyrin III. Fe-coproporphyrin III + 2 H+ <=> Coproporphyrin III + Fe2+ (R11329, EC 4.99.1.9). Catalysed by protoporphyrin/coproporphyrin ferrochelatase: hemH.
Aminofructose 6-phosphate <=> Iminoerythrose 4-phosphate. Aminofructose 6-phosphate + D-Ribose 5-phosphate <=> Iminoerythrose 4-phosphate + Sedoheptulose 7-phosphate (R06590, EC 2.2.1.1). Catalysed by transketolase: tkt.
AMP <=> ADP. ATP + AMP <=> 2 ADP (R00127, EC 2.7.4.3). Catalysed by adenylate kinase: adk (JHT90_13685).
IMP <=> 1-(5'-Phosphoribosyl)-5-formamido-4-imidazolecarboxamide. IMP + H2O <=> 1-(5'-Phosphoribosyl)-5-formamido-4-imidazolecarboxamide (R01127, EC 3.5.4.10). Catalysed by phosphoribosylaminoimidazolecarboxamide formyltransferase / IMP cyclohydrolase: purH (JHT90_07410).
IMP <=> Xanthosine 5'-phosphate. IMP + NAD+ + H2O <=> Xanthosine 5'-phosphate + NADH + H+ (R01130, EC 1.1.1.205). Catalysed by IMP dehydrogenase: guaB (JHT90_07480).
Xanthosine 5'-phosphate <=> Xanthine. Xanthosine 5'-phosphate + Diphosphate <=> Xanthine + 5-Phospho-alpha-D-ribose 1-diphosphate (R02142, EC 2.4.2.8). Catalysed by hypoxanthine phosphoribosyltransferase: JHT90_08835.
Xanthosine 5'-phosphate <=> Xanthosine. Xanthosine 5'-phosphate + H2O <=> Xanthosine + Orthophosphate (R02719, EC 3.1.3.5). Catalysed by 5'/3'-nucleotidase: surE (JHT90_12955).
Xanthosine <=> Xanthine. Xanthosine + Orthophosphate <=> Xanthine + alpha-D-Ribose 1-phosphate (R02297, EC 2.4.2.1). Catalysed by purine/pyrimidine-nucleoside phosphorylase: JHT90_10675.
L-Asparagine <=> L-Aspartate. L-Asparagine + H2O <=> L-Aspartate + Ammonia (R00485, EC 3.5.1.1). Catalysed by L-asparaginase: JHT90_10130.
Sulfate <=> Adenylyl sulfate. ATP + Sulfate <=> Diphosphate + Adenylyl sulfate (R00529, EC 2.7.7.4). Catalysed by bifunctional enzyme CysN/CysC: cysN (JHT90_01455); sulfate adenylyltransferase subunit 2: cysD (JHT90_01450).
L-Asparagine <=> L-Aspartate. ATP + L-Aspartate + L-Glutamine + H2O <=> AMP + Diphosphate + L-Asparagine + L-Glutamate (R00578, EC 6.3.5.4). Catalysed by asparagine synthase (glutamine-hydrolysing): asnB (JHT90_09745).
N-Acetylornithine <=> L-Ornithine. N-Acetylornithine + H2O <=> Acetate + L-Ornithine (R00669, EC 3.5.1.16). Catalysed by acetylornithine deacetylase: argE (JHT90_15050).
Ethanol <=> Acetaldehyde. Ethanol + NADP+ <=> Acetaldehyde + NADPH + H+ (R00746, EC 1.1.1.2). Catalysed by alcohol dehydrogenase (NADP+): JHT90_05375.
Ethanol <=> Acetaldehyde. Ethanol + NAD+ <=> Acetaldehyde + NADH + H+ (R00754, EC 1.1.1.1). Catalysed by S-(hydroxymethyl)glutathione dehydrogenase / alcohol dehydrogenase: JHT90_13475; alcohol dehydrogenase: JHT90_05705; alcohol dehydrogenase, propanol-preferring: adhP (JHT90_01670); alcohol dehydrogenase: yiaY (JHT90_13540); alcohol / (R,R)-butanediol / aldehyde dehydrogenase: JHT90_10655.
5-Phosphoribosylamine <=> 5-Phospho-alpha-D-ribose 1-diphosphate. 5-Phosphoribosylamine + Diphosphate + L-Glutamate <=> L-Glutamine + 5-Phospho-alpha-D-ribose 1-diphosphate + H2O (R01072, EC 2.4.2.14). Catalysed by amidophosphoribosyltransferase: purF (JHT90_05125).
L-Leucine <=> 4-Methyl-2-oxopentanoate. L-Leucine + 2-Oxoglutarate <=> 4-Methyl-2-oxopentanoate + L-Glutamate (R01090, EC 2.6.1.42). Catalysed by branched-chain amino acid aminotransferase: JHT90_02400.
Apo-[acyl-carrier protein] <=> Acyl-carrier protein. CoA + Apo-[acyl-carrier protein] <=> Adenosine 3',5'-bisphosphate + Acyl-carrier protein (R01625, EC 2.7.8.7). Catalysed by enterobactin synthetase component D / holo-[acyl-carrier protein] synthase: JHT90_05405.
(S)-3-Hydroxybutanoyl-CoA <=> Acetoacetyl-CoA. (S)-3-Hydroxybutanoyl-CoA + NAD+ <=> Acetoacetyl-CoA + NADH + H+ (R01975, EC 1.1.1.35). Catalysed by 3-hydroxyacyl-CoA dehydrogenase / enoyl-CoA hydratase / 3-hydroxybutyryl-CoA epimerase / enoyl-CoA isomerase: fadB (JHT90_05075).
(R,R)-Butane-2,3-diol <=> (R)-Acetoin. (R,R)-Butane-2,3-diol + NAD+ <=> (R)-Acetoin + NADH + H+ (R02946, EC 1.1.1.4). Catalysed by alcohol / (R,R)-butanediol / aldehyde dehydrogenase: JHT90_10655.
(S)-3-Hydroxybutanoyl-CoA <=> Crotonoyl-CoA. (S)-3-Hydroxybutanoyl-CoA <=> Crotonoyl-CoA + H2O (R03026, EC 4.2.1.17). Catalysed by enoyl-CoA hydratase: JHT90_12565; 3-hydroxyacyl-CoA dehydrogenase / enoyl-CoA hydratase / 3-hydroxybutyryl-CoA epimerase / enoyl-CoA isomerase: fadB.
5-Phosphoribosylamine <=> 5'-Phosphoribosylglycinamide. ATP + 5-Phosphoribosylamine + Glycine <=> ADP + Orthophosphate + 5'-Phosphoribosylglycinamide (R04144, EC 6.3.4.13). Catalysed by phosphoribosylamine---glycine ligase: purD (JHT90_07405).
5'-Phosphoribosylglycinamide <=> 5'-Phosphoribosyl-N-formylglycinamide. 10-Formyltetrahydrofolate + 5'-Phosphoribosylglycinamide <=> Tetrahydrofolate + 5'-Phosphoribosyl-N-formylglycinamide (R04325, EC 2.1.2.2). Catalysed by phosphoribosylglycinamide formyltransferase 1: purN (JHT90_00670).
5'-Phosphoribosyl-N-formylglycinamide <=> 2-(Formamido)-N1-(5'-phosphoribosyl)acetamidine. ATP + 5'-Phosphoribosyl-N-formylglycinamide + L-Glutamine + H2O <=> ADP + Orthophosphate + 2-(Formamido)-N1-(5'-phosphoribosyl)acetamidine + L-Glutamate (R04463, EC 6.3.5.3). Catalysed by phosphoribosylformylglycinamidine synthase: purL (JHT90_03830).
2-(Formamido)-N1-(5'-phosphoribosyl)acetamidine <=> Aminoimidazole ribotide. ATP + 2-(Formamido)-N1-(5'-phosphoribosyl)acetamidine <=> ADP + Orthophosphate + Aminoimidazole ribotide (R04208, EC 6.3.3.1). Catalysed by phosphoribosylformylglycinamidine cyclo-ligase: purM (JHT90_00665).
Aminoimidazole ribotide <=> 5-Carboxyamino-1-(5-phospho-D-ribosyl)imidazole. ATP + Aminoimidazole ribotide + HCO3- <=> ADP + Orthophosphate + 5-Carboxyamino-1-(5-phospho-D-ribosyl)imidazole (R07404, EC 6.3.4.18). Catalysed by 5-(carboxyamino)imidazole ribonucleotide synthase: JHT90_13590.
5-Carboxyamino-1-(5-phospho-D-ribosyl)imidazole <=> 1-(5-Phospho-D-ribosyl)-5-amino-4-imidazolecarboxylate (R07405, EC 5.4.99.18). Catalysed by 5-(carboxyamino)imidazole ribonucleotide mutase: purE (JHT90_13595).
1-(5-Phospho-D-ribosyl)-5-amino-4-imidazolecarboxylate <=> 1-(5'-Phosphoribosyl)-5-amino-4-(N-succinocarboxamide)-imidazole. ATP + 1-(5-Phospho-D-ribosyl)-5-amino-4-imidazolecarboxylate + L-Aspartate <=> ADP + Orthophosphate + 1-(5'-Phosphoribosyl)-5-amino-4-(N-succinocarboxamide)-imidazole (R04591, EC 6.3.2.6). Catalysed by phosphoribosylaminoimidazole-succinocarboxamide synthase: purC (JHT90_04800).
1-(5'-Phosphoribosyl)-5-amino-4-(N-succinocarboxamide)-imidazole <=> 1-(5'-Phosphoribosyl)-5-amino-4-imidazolecarboxamide. 1-(5'-Phosphoribosyl)-5-amino-4-(N-succinocarboxamide)-imidazole <=> Fumarate + 1-(5'-Phosphoribosyl)-5-amino-4-imidazolecarboxamide (R04559, EC 4.3.2.2). Catalysed by adenylosuccinate lyase: purB (JHT90_09030).
1-(5'-Phosphoribosyl)-5-amino-4-imidazolecarboxamide <=> 1-(5'-Phosphoribosyl)-5-formamido-4-imidazolecarboxamide. 10-Formyltetrahydrofolate + 1-(5'-Phosphoribosyl)-5-amino-4-imidazolecarboxamide <=> Tetrahydrofolate + 1-(5'-Phosphoribosyl)-5-formamido-4-imidazolecarboxamide (R04560, EC 2.1.2.3). Catalysed by phosphoribosylaminoimidazolecarboxamide formyltransferase / IMP cyclohydrolase: purH.
5'-Phosphoribosylglycinamide <=> 5'-Phosphoribosyl-N-formylglycinamide. Formate + ATP + 5'-Phosphoribosylglycinamide <=> ADP + Orthophosphate + 5'-Phosphoribosyl-N-formylglycinamide (R06974, EC 6.3.1.21). Catalysed by phosphoribosylglycinamide formyltransferase 2: purT (JHT90_02795).
(2S,3S)-3-Hydroxy-2-methylbutanoyl-CoA <=> 2-Methylacetoacetyl-CoA. (2S,3S)-3-Hydroxy-2-methylbutanoyl-CoA + NAD+ <=> 2-Methylacetoacetyl-CoA + NADH + H+ (R04203, EC 1.1.1.35). Catalysed by 3-hydroxyacyl-CoA dehydrogenase / enoyl-CoA hydratase / 3-hydroxybutyryl-CoA epimerase / enoyl-CoA isomerase: fadB.
(2S,3S)-3-Hydroxy-2-methylbutanoyl-CoA <=> 2-Methylbut-2-enoyl-CoA. (2S,3S)-3-Hydroxy-2-methylbutanoyl-CoA <=> 2-Methylbut-2-enoyl-CoA + H2O (R04204, EC 4.2.1.17). Catalysed by enoyl-CoA hydratase: JHT90_12565; 3-hydroxyacyl-CoA dehydrogenase / enoyl-CoA hydratase / 3-hydroxybutyryl-CoA epimerase / enoyl-CoA isomerase: fadB.
2-Octaprenyl-6-methoxy-1,4-benzoquinone <=> 2-Octaprenyl-3-methyl-6-methoxy-1,4-benzoquinone. 2-Octaprenyl-6-methoxy-1,4-benzoquinone + S-Adenosyl-L-methionine <=> 2-Octaprenyl-3-methyl-6-methoxy-1,4-benzoquinone + S-Adenosyl-L-homocysteine (R04990). Catalysed by demethylmenaquinone methyltransferase / 2-methoxy-6-polyprenyl-1,4-benzoquinol methylase: ubiE.
2-Octaprenyl-3-methyl-5-hydroxy-6-methoxy-1,4-benzoquinone <=> Ubiquinone-8. 2-Octaprenyl-3-methyl-5-hydroxy-6-methoxy-1,4-benzoquinone + S-Adenosyl-L-methionine <=> Ubiquinone-8 + S-Adenosyl-L-homocysteine (R05614, EC 2.1.1.64). Catalysed by 2-polyprenyl-6-hydroxyphenyl methylase / 3-demethylubiquinone-9 3-methyltransferase: ubiG.
UDP-glucose <=> D-Glucose 1-phosphate. UTP + D-Glucose 1-phosphate <=> Diphosphate + UDP-glucose (R00289, EC 2.7.7.9). Catalysed by UTP--glucose-1-phosphate uridylyltransferase: galU (JHT90_12045).
UDP-glucose <=> alpha,alpha'-Trehalose 6-phosphate. UDP-glucose + alpha-D-Glucose 6-phosphate <=> UDP + alpha,alpha'-Trehalose 6-phosphate (R02737, EC 2.4.1.15). Catalysed by trehalose 6-phosphate synthase: JHT90_14065.
Enzyme N6-(dihydrolipoyl)lysine + NAD+ <=> Enzyme N6-(lipoyl)lysine + NADH + H+ (R07618, EC 1.8.1.4). Catalysed by dihydrolipoyl dehydrogenase: lpdA.

Other genes on the map
plsX (JHT90_08785): phosphate acyltransferase PlsX [K03621; EC 2.3.1.274]
aguB (JHT90_01040): N-carbamoylputrescine amidase [K12251; EC 3.5.1.53]
JHT90_09670: SCP2 sterol-binding domain-containing protein [K24843]

Modules complete in this genome
Valine/isoleucine biosynthesis, pyruvate => valine / 2-oxobutanoate => isoleucine (M00019)
Cysteine biosynthesis, serine => cysteine (M00021)
Shikimate pathway, phosphoenolpyruvate + erythrose-4P => chorismate (M00022)
Tryptophan biosynthesis, chorismate => tryptophan (M00023)
Phenylalanine biosynthesis, chorismate => phenylpyruvate => phenylalanine (M00024)
Histidine biosynthesis, PRPP => histidine (M00026)
Tyrosine biosynthesis, chorismate => arogenate => tyrosine (M00040)
Ubiquinone biosynthesis, prokaryotes, chorismate (+ polyprenyl-PP) => ubiquinol (M00117)
Threonine biosynthesis, aspartate => homoserine => threonine (M00018)
Leucine biosynthesis, 2-oxoisovalerate => 2-oxoisocaproate (M00432)
dTDP-L-Rha biosynthesis, Glc-1P => dTDP-L-Rha (M00793)
Ubiquinone biosynthesis, O2-independent, prokaryotes, chorismate (+ polyprenyl-PP) => ubiquinol (M00989)

Related pathways
Glycolysis / Gluconeogenesis; Citrate cycle (TCA cycle); Pentose phosphate pathway; Ubiquinone and other terpenoid-quinone biosynthesis; Arginine biosynthesis; Purine metabolism; Alanine, aspartate and glutamate metabolism; Glycine, serine and threonine metabolism; Monobactam biosynthesis; Cysteine and methionine metabolism; Valine, leucine and isoleucine degradation; Valine, leucine and isoleucine biosynthesis; Lysine biosynthesis; Carbapenem biosynthesis; Histidine metabolism; Tryptophan metabolism; Phenylalanine, tyrosine and tryptophan biosynthesis; Novobiocin biosynthesis; Phosphonate and phosphinate metabolism; Cyanoamino acid metabolism; Starch and sucrose metabolism; Streptomycin biosynthesis; Polyketide sugar unit biosynthesis; Acarbose and validamycin biosynthesis; Glycerophospholipid metabolism; Glyoxylate and dicarboxylate metabolism; Butanoate metabolism; Riboflavin metabolism; Pantothenate and CoA biosynthesis; Porphyrin metabolism; Terpenoid backbone biosynthesis; Biosynthesis of various plant secondary metabolites; Biosynthesis of vancomycin group antibiotics
